# Cardiolipin Biosynthesis CL(12:0/i-12:0/13:0/i-24:0) (PW194346)

Organism: Homo sapiens
Category: Metabolic

## Summary
Cardiolipin (CL) is an important component of the inner mitochondrial membrane where it constitutes about 20% of the total lipid composition. It is essential for the optimal function of numerous enzymes that are involved in mitochondrial energy metabolism (Wikipedia). Cardiolipin biosynthesis occurs mainly in the mitochondria, but there also exists an alternative synthesis route for CDP-diacylglycerol that takes place in the endoplasmic reticulum. This second route may supplement this pathway. All membrane-localized enzymes are coloured dark green in the image. First, dihydroxyacetone phosphate (or glycerone phosphate) from glycolysis is used by the cytosolic enzyme glycerol-3-phosphate dehydrogenase [NAD(+)] to synthesize sn-glycerol 3-phosphate. Second, the mitochondrial outer membrane enzyme glycerol-3-phosphate acyltransferase esterifies an acyl-group to the sn-1 position of sn-glycerol 3-phosphate to form 1-acyl-sn-glycerol 3-phosphate (lysophosphatidic acid or LPA). Third, the enzyme 1-acyl-sn-glycerol-3-phosphate acyltransferase converts LPA into phosphatidic acid (PA or 1,2-diacyl-sn-glycerol 3-phosphate) by esterifying an acyl-group to the sn-2 position of the glycerol backbone. PA is then transferred to the inner mitochondrial membrane to continue cardiolipin synthesis. Fourth, magnesium-dependent phosphatidate cytidylyltransferase catalyzes the conversion of PA into CDP-diacylglycerol. Fifth, CDP-diacylglycerol--glycerol-3-phosphate 3-phosphatidyltransferase synthesizes phosphatidylglycerophosphate (PGP). Sixth, phosphatidylglycerophosphatase and protein-tyrosine phosphatase dephosphorylates PGP to form phosphatidylglycerol (PG). Last, cardiolipin synthase catalyzes the synthesis of cardiolipin by transferring a phosphatidyl group from a second CDP-diacylglycerol to PG. It requires a divalent metal cation cofactor.

## Reactions among these elements
1. Dihydroxyacetone phosphate + NADH => Glycerol 3-phosphate + NAD; enzyme: Glycerol-3-phosphate dehydrogenase [NAD(+)], cytoplasmic (GPD1)
2. Lauroyl-CoA + Glycerol 3-phosphate => Coenzyme A + LysoPA(12:0/0:0); enzyme: Glycerol-3-phosphate acyltransferase (GPAM), glycerol-3-phosphate acyltransferase

## Proteins
Glycerol-3-phosphate dehydrogenase [NAD(+)], cytoplasmic (GPD1, P21695); 1-Acyl-sn-glycerol-3-phosphate acyltransferase epsilon (AGPAT5, Q9NUQ2); Phosphatidate cytidylyltransferase 2 (CDS2, O95674); CDP-diacylglycerol--glycerol-3-phosphate 3-phosphatidyltransferase, mitochondrial (PGS1, Q32NB8); Phosphatidylglycerophosphatase and protein-tyrosine phosphatase 1 (PTPMT1, Q8WUK0); Cardiolipin synthase (CRLS1, Q9UJA2); Glycerol-3-phosphate acyltransferase

## Genes in the diagram
GPAM

## Metabolites
Coenzyme A; Cytidine monophosphate; Cytidine triphosphate; Dihydroxyacetone phosphate; Glycerol 3-phosphate; Hydrogen Ion; Isododecanoyl-CoA; Lauroyl-CoA; LysoPA(12:0/0:0); NAD; NADH; PG(16:0/16:0); Phosphate; Pyrophosphate; Water

## References
PMID 16678169, PMID 21173190, PMID 22409430, PMID 18238778